One subsystem of AGORA2 Escherichia coli 10 0869, a genome-scale metabolic model of Escherichia coli 10 0869, version 2.01: 21 reactions and 22 genes.

1. Lysine biosynthesis AAA pathway 2/AcetylCoA to Lysine
   N2-Acetyl-L-aminoadipyl-delta-phosphate + Nicotinamide adenine dinucleotide phosphate - reduced => N2-Acetyl-L-aminoadipate semialdehyde + Nicotinamide adenine dinucleotide phosphate + hydrogenphosphate  (cytosol)
   Genes: WP_000799956.1 or BC20_RS05545

2. N2-(D-1-carboxylethyl)-L-lysine:NADP+ oxidoreductase (L-lysine-forming)
   Water + Lysopine + Nicotinamide adenine dinucleotide phosphate <=> proton + L-lysine + Nicotinamide adenine dinucleotide phosphate - reduced + Pyruvate  (cytosol)
   Genes: WP_001358764.1 or BC20_RS22615

3. Lysine 2,3-aminomutase (EC 5.4.3.2)
   L-lysine <=> (3S)-3,6-Diaminohexanoate  (cytosol)
   Genes: BC20_RS01670

4. lysine decarboxylase, EC 4.1.1.18
   proton + L-lysine => 1,5-Diaminopentane + Carbon dioxide  (cytosol)
   Genes: (WP_001295380.1 or WP_000978640.1) or BC20_RS01745 or BC20_RS23605

5. Cadaverine aminotranferase
   1,5-Diaminopentane + 2-Oxoglutarate => L-glutamate + Water + proton + Piperideine  (cytosol)

6. 5-aminopentanoate:2-oxoglutarate aminotransferase, EC 2.6.1.48
   5-Aminopentanoate + 2-Oxoglutarate <=> L-glutamate + 5-Oxopentanoate  (cytosol)

7. succinyldiaminopimelate transaminase, EC 2.6.1.17
   2-Oxoglutarate + N-Succinyl-LL-2,6-diaminoheptanedioate <=> L-glutamate + N-Succinyl-2-L-amino-6-oxoheptanedioate  (cytosol)
   Genes: 1005467.3.4022_8.peg

8. glutarate-semialdehyde:NAD+ oxidoreductase, EC 1.2.1.20
   Water + Nicotinamide adenine dinucleotide + 5-Oxopentanoate <=> Glutarate + 2 proton + Nicotinamide adenine dinucleotide - reduced  (cytosol)

9. glutaryl-CoA synthetase, EC 6.2.1.6
   ATP + Coenzyme A + Glutarate => ADP + glutaryl-CoA(5-) + hydrogenphosphate  (cytosol)

10. Piperideine dehydrogenase, EC 1.5.1
   2 Water + Nicotinamide adenine dinucleotide + Piperideine => 5-Aminopentanoate + proton + Nicotinamide adenine dinucleotide - reduced  (cytosol)

11. Lysine racemase
   L-lysine <=> D-lysine  (cytosol)
   Genes: BC20_RS03245 or BC20_RS10565

12. D-2,6-Diaminohexanoic acid 5,6-aminomutase
   D-lysine <=> 2,5-Diaminohexanoate  (cytosol)
   Genes: WP_000045277.1

13. 4-hydroxy-tetrahydrodipicolinate synthase
   L-Aspartate 4-semialdehyde + Pyruvate <=> 4-hydroxy-tetrahydrodipicolinate + Water + proton  (cytosol)
   Genes: 1005467.3.3127.peg

14. 4-hydroxy-tetrahydrodipicolinate reductase
   4-hydroxy-tetrahydrodipicolinate + proton + Nicotinamide adenine dinucleotide - reduced <=> Water + Nicotinamide adenine dinucleotide + 2,3,4,5-Tetrahydrodipicolinate  (cytosol)
   Genes: 1005467.3.5240.peg

15. tetrahydrodipicolinate succinylase, EC 2.3.1.117
   Water + Succinyl-CoA + 2,3,4,5-Tetrahydrodipicolinate => Coenzyme A + N-Succinyl-2-L-amino-6-oxoheptanedioate  (cytosol)
   Genes: 1005467.3.123.peg

16. N-acetyl-L,L-diaminopimelate deacetylase, EC 3.5.1.47
   Water + N6-Acetyl-LL-2,6-diaminoheptanedioate <=> LL-2,6-Diaminoheptanedioate + Acetate  (cytosol)
   Genes: 1005467.3.4583_17.peg

17. diaminopimelate epimerase, EC 5.1.1.7
   LL-2,6-Diaminoheptanedioate <=> meso-2,6-Diaminoheptanedioate  (cytosol)
   Genes: WP_001160654.1 or BC20_RS03420

18. diaminopimelate decarboxylase, EC 4.1.1.20
   meso-2,6-Diaminoheptanedioate + proton => Carbon dioxide + L-lysine  (cytosol)
   Genes: 1005467.3.2797_21.peg

19. HMR 6975, EC 2.1.1.43
   S-Adenosyl-L-methionine + Peptidyl-L-lysine => Protein N6-Methyl-L-Lysine + S-Adenosyl-L-homocysteine  (cytosol)
   Genes: BC20_RS11095

20. S-Adenosyl-L-Methionine:Cytochrome-C-L-Lysine N6-Methyltransferase, EC 2.1.1.43
   Protein N6-Methyl-L-Lysine + S-Adenosyl-L-methionine => Protein N6,N6-dimethyl-L-lysine + S-Adenosyl-L-homocysteine  (cytosol)
   Genes: BC20_RS11095

21. succinyl-diaminopimelate desuccinylase, EC 3.5.1.18
   Water + N-Succinyl-LL-2,6-diaminoheptanedioate => LL-2,6-Diaminoheptanedioate + Succinate  (cytosol)
   Genes: 1005467.3.3120.peg

Genes: 1005467.3.5240.peg, 1005467.3.3127.peg, WP_000799956.1, BC20_RS05545, WP_001358764.1, BC20_RS22615, WP_000045277.1, 1005467.3.4583_17.peg, 1005467.3.2797_21.peg, WP_001160654.1, BC20_RS03420, BC20_RS11095, BC20_RS01670, WP_001295380.1, WP_000978640.1, BC20_RS01745, BC20_RS23605, BC20_RS03245, BC20_RS10565, 1005467.3.3120.peg, 1005467.3.4022_8.peg, 1005467.3.123.peg

Subsystem: Lysine metabolism